One subsystem of EMBL GEMs Lactobacillus paracasei ATCC 334, a genome-scale metabolic model of Lactobacillus paracasei ATCC 334: 40 reactions and 1 gene.
The model file names no subsystems; reactions are grouped by the subsystem or pathway that their identifiers have in BiGG, VMH, KEGG or MetaCyc, so a group may be only a fragment of its pathway.

- 2',3'-Cyclic AMP [extracellular space] <=> 2',3'-Cyclic AMP [periplasm]. 23cAMP transport via diffusion (extracellular to periplasm), no gene assigned.
- 2',3'-Cyclic CMP [extracellular space] <=> 2',3'-Cyclic CMP [periplasm]. 23cCMP transport via diffusion (extracellular to periplasm), no gene assigned.
- 2',3'-Cyclic GMP [extracellular space] <=> 2',3'-Cyclic GMP [periplasm]. 23cGMP transport via diffusion (extracellular to periplasm), no gene assigned.
- 2',3'-Cyclic UMP [extracellular space] <=> 2',3'-Cyclic UMP [periplasm]. 23cUMP transport via diffusion (extracellular to periplasm), no gene assigned.
- L-alanine-D-glutamate-meso-2,6-diaminoheptanedioate-D-alanine [extracellular space] <=> L-alanine-D-glutamate-meso-2,6-diaminoheptanedioate-D-alanine [periplasm]. LalaDgluMdapDala (pentapeptide) transport via diffusion (extracellular to periplasm), no gene assigned.
- N-Acetylmuramate [extracellular space] => N-Acetylmuramate [periplasm]. N-acetylmuramate transport via diffusion (extracellular to periplasm), no gene assigned.
- Adenine [extracellular space] <=> Adenine [periplasm]. Adenine transport via diffusion (extracellular to periplasm), no gene assigned.
- Agmatine [extracellular space] <=> Agmatine [periplasm]. Agmatine transport via diffusion (extracellular to periplasm), no gene assigned.
- 2-Oxoglutarate [extracellular space] <=> 2-Oxoglutarate [periplasm]. Alpha-ketoglutarate transport via diffusion (extracellular to periplasm), no gene assigned.
- L-Alanine [extracellular space] <=> L-Alanine [periplasm]. L-alanine transport via diffusion (extracellular to periplasm), no gene assigned.
- N-Acetyl-D-glucosamine(anhydrous)N-Acetylmuramic acid [extracellular space] <=> N-Acetyl-D-glucosamine(anhydrous)N-Acetylmuramic acid [periplasm]. GlcNAc-anhMurNAc transport via diffusion (extracellular to periplasm), no gene assigned.
- L-Arabinose [extracellular space] <=> L-Arabinose [periplasm]. L-arabinose transport via diffusion (extracellular to periplasm), no gene assigned.
- L-Ascorbate [extracellular space] <=> L-Ascorbate [periplasm]. L-ascorbate transport via diffusion (extracellular to periplasm), no gene assigned.
- Beta-Alanine [extracellular space] <=> Beta-Alanine [periplasm]. Beta-alanine transport via diffusion (extracellular to periplasm), no gene assigned.
- Butanesulfonate [extracellular space] <=> Butanesulfonate [periplasm]. Butanesulfonate transport via diffusion (extracellular to periplasm), no gene assigned.
- Calcium [extracellular space] <=> Calcium [periplasm]. Calcium (Ca+2) transport via diffusion (extracellular to periplasm) (EC 3.6.3.8), no gene assigned.
- Cadmium [extracellular space] <=> Cadmium [periplasm]. Cadmium (Cd+2) transport via diffusion (extracellular to periplasm), no gene assigned.
- Chloride [extracellular space] <=> Chloride [periplasm]. Chloride (Cl-1) transport via diffusion (extracellular to periplasm), no gene assigned.
- Co2+ [extracellular space] <=> Co2+ [periplasm]. Cobalt (Co+2) transport via diffusion (extracellular to periplasm), no gene assigned.
- L-Carnitine [extracellular space] <=> L-Carnitine [periplasm]. L-carnitine transport via diffusion (extracellular to periplasm), no gene assigned.
- Cytidine [extracellular space] <=> Cytidine [periplasm]. Cytidine transport via diffusion (extracellular to periplasm), no gene assigned.
- D Arabinose [extracellular space] <=> D Arabinose [periplasm]. D-arabinose transport via diffusion (extracellular to periplasm), encoded by YP_807500.1.
- D-Serine [extracellular space] <=> D-Serine [periplasm]. D-serine transport via diffusion (extracellular to periplasm), no gene assigned.
- Fe2+ [extracellular space] <=> Fe2+ [periplasm]. Iron (II) transport via diffusion (extracellular to periplasm), no gene assigned.
- D-Glucuronate [extracellular space] <=> D-Glucuronate [periplasm]. D-glucuronat transport via diffusion (extracellular to periplasm), no gene assigned.
- Glycine [extracellular space] <=> Glycine [periplasm]. Glycine transport via diffusion (extracellular to periplasm), no gene assigned.
- Guanosine [extracellular space] <=> Guanosine [periplasm]. Guanosine transport via diffusion (extracellular to periplasm), no gene assigned.
- H2O [extracellular space] <=> H2O [periplasm]. H2O transport via diffusion (extracellular to periplasm), spontaneous (no gene).
- 3-hydroxycinnamic acid [extracellular space] <=> 3-hydroxycinnamic acid [periplasm]. 3-hydroxycinnamic acid transport via diffusion (extracellular to periplasm), no gene assigned.
- 3-(3-hydroxy-phenyl)propionate [extracellular space] <=> 3-(3-hydroxy-phenyl)propionate [periplasm]. 3-(3-hydroxyphenyl)propionate transport via diffusion (extracellular to periplasm), no gene assigned.
- Isocitrate [extracellular space] <=> Isocitrate [periplasm]. Citrate transport via diffusion extracellular to periplasm, no gene assigned.
- Potassium [extracellular space] <=> Potassium [periplasm]. Potassium transport via diffusion (extracellular to periplasm), no gene assigned.
- L-Lysine [extracellular space] <=> L-Lysine [periplasm]. L-lysine transport via diffusion (extracellular to periplasm), no gene assigned.
- Mn2+ [extracellular space] <=> Mn2+ [periplasm]. Manganese (Mn+2) transport via diffusion (extracellular to periplasm), no gene assigned.
- Ammonium [extracellular space] <=> Ammonium [periplasm]. Ammonia transport via diffusion (extracellular to periplasm), spontaneous (no gene).
- Nitrite [extracellular space] <=> Nitrite [periplasm]. Nitrite transport via diffusion (extracellular to periplasm), no gene assigned.
- Quinate [extracellular space] <=> Quinate [periplasm]. Quinate transport via diffusion (extracellular to periplasm), no gene assigned.
- L-Threonine [extracellular space] <=> L-Threonine [periplasm]. L-threonine transport via diffusion (extracellular to periplasm), no gene assigned.
- Trehalose [extracellular space] <=> Trehalose [periplasm]. Trehalose transport via diffusion (extracellular to periplasm), no gene assigned.
- Zinc [extracellular space] <=> Zinc [periplasm]. Zinc (Zn+2) transport via diffusion (extracellular to periplasm), no gene assigned.

Subsystem: Transport, Outer Membrane Porin